# Biosynthesis of cofactors - Bacillus thuringiensis BMB171 (part 2 of 2)
KEGG pathway btb01240
Organism: Bacillus thuringiensis BMB171 (Prokaryotes > Bacteria > Bacilli > Bacillus)
Genes are placed on KEGG's reference pathway by orthology. The organism may not use every step.

Heme biosynthesis, plants and bacteria, glutamate => heme (module M00121, partly present):
9) Protoporphyrinogen IX => Protoporphyrin. Protoporphyrinogen IX + 3 Oxygen <=> Protoporphyrin + 3 Hydrogen peroxide (R03222, EC 1.3.3.4). Catalysed by protoporphyrinogen/coproporphyrinogen III oxidase: hemY1, hemY2.
10) Protoporphyrin => Heme. Protoporphyrin + Fe2+ <=> Heme + 2 H+ (R00310, EC 4.98.1.1). Catalysed by protoporphyrin/coproporphyrin ferrochelatase: hemH, hemH2.

Riboflavin biosynthesis, plants and bacteria, GTP => riboflavin/FMN/FAD (module M00125, partly present):
1) GTP => 2,5-Diamino-6-(5-phospho-D-ribosylamino)pyrimidin-4(3H)-one. GTP + 4 H2O <=> Formate + 2,5-Diamino-6-(5-phospho-D-ribosylamino)pyrimidin-4(3H)-one + 2 Orthophosphate (R00425, EC 3.5.4.25). Catalysed by GTP cyclohydrolase II: BMB171_C3076; 3,4-dihydroxy 2-butanone 4-phosphate synthase / GTP cyclohydrolase II: ribBA (BMB171_C3777).
2) 2,5-Diamino-6-(5-phospho-D-ribosylamino)pyrimidin-4(3H)-one => 5-Amino-6-(5'-phosphoribosylamino)uracil. 2,5-Diamino-6-(5-phospho-D-ribosylamino)pyrimidin-4(3H)-one + H2O <=> 5-Amino-6-(5'-phosphoribosylamino)uracil + Ammonia (R03459, EC 3.5.4.26). Catalysed by diaminohydroxyphosphoribosylaminopyrimidine deaminase / 5-amino-6-(5-phosphoribosylamino)uracil reductase: ribD (BMB171_C3075), ribD (BMB171_C3775).
3) 5-Amino-6-(5'-phosphoribosylamino)uracil => 5-Amino-6-(5'-phospho-D-ribitylamino)uracil. 5-Amino-6-(5'-phospho-D-ribitylamino)uracil + NADP+ <=> 5-Amino-6-(5'-phosphoribosylamino)uracil + NADPH + H+ (R03458, EC 1.1.1.193). Catalysed by diaminohydroxyphosphoribosylaminopyrimidine deaminase / 5-amino-6-(5-phosphoribosylamino)uracil reductase: ribD.
4) 5-Amino-6-(5'-phospho-D-ribitylamino)uracil => 5-Amino-6-(1-D-ribitylamino)uracil. 5-Amino-6-(5'-phospho-D-ribitylamino)uracil + H2O <=> 5-Amino-6-(1-D-ribitylamino)uracil + Orthophosphate (R07280, EC 3.1.3.104). Catalysed by 5-amino-6-(5-phospho-D-ribitylamino)uracil phosphatase: BMB171_C1027.
5) New starting compound: D-Ribulose 5-phosphate => L-3,4-Dihydroxybutan-2-one 4-phosphate. D-Ribulose 5-phosphate <=> L-3,4-Dihydroxybutan-2-one 4-phosphate + Formate (R07281, EC 4.1.99.12). Catalysed by 3,4-dihydroxy 2-butanone 4-phosphate synthase / GTP cyclohydrolase II: ribBA.
6) 5-Amino-6-(1-D-ribitylamino)uracil + L-3,4-Dihydroxybutan-2-one 4-phosphate => 6,7-Dimethyl-8-(D-ribityl)lumazine. 5-Amino-6-(1-D-ribitylamino)uracil + L-3,4-Dihydroxybutan-2-one 4-phosphate <=> 6,7-Dimethyl-8-(D-ribityl)lumazine + 2 H2O + Orthophosphate (R04457, EC 2.5.1.78). Catalysed by 6,7-dimethyl-8-ribityllumazine synthase: ribH (BMB171_C3778).
7) 6,7-Dimethyl-8-(D-ribityl)lumazine => Riboflavin. 2 6,7-Dimethyl-8-(D-ribityl)lumazine <=> Riboflavin + 5-Amino-6-(1-D-ribitylamino)uracil (R00066, EC 2.5.1.9). Catalysed by riboflavin synthase: ribE (BMB171_C3776).
8) Riboflavin => FMN. ATP + Riboflavin <=> ADP + FMN (R00549, EC 2.7.1.26). Catalysed by riboflavin kinase / FMN adenylyltransferase: ribF (BMB171_C3474).
9) FMN => FAD. ATP + FMN <=> Diphosphate + FAD (R00161, EC 2.7.7.2). Catalysed by riboflavin kinase / FMN adenylyltransferase: ribF.

Thiamine biosynthesis, prokaryotes, AIR (+ DXP/glycine) => TMP/TPP (module M00895, partly present):
1) Sulfur-carrier protein => Adenylyl-[sulfur-carrier protein]. Sulfur-carrier protein + ATP <=> Adenylyl-[sulfur-carrier protein] + Diphosphate (R07459, EC 2.7.7.73). Catalysed by sulfur carrier protein ThiS adenylyltransferase: BMB171_C0643.
2) Adenylyl-[sulfur-carrier protein] => Thiocarboxy-[sulfur-carrier protein]. [Enzyme]-S-sulfanylcysteine + Adenylyl-[sulfur-carrier protein] + Reduced acceptor <=> AMP + Thiocarboxy-[sulfur-carrier protein] + [Enzyme]-cysteine + Acceptor (R07461, EC 2.8.1.4). Catalysed by tRNA uracil 4-sulfurtransferase: thiI (BMB171_C4287).
3) New starting compound: Glycine => Iminoglycine. Glycine + Oxygen <=> Iminoglycine + Hydrogen peroxide (R07463, EC 1.4.3.19). Catalysed by glycine oxidase: thiO (BMB171_C0640).
4) 1-Deoxy-D-xylulose 5-phosphate + Iminoglycine + Thiocarboxy-[sulfur-carrier protein] => 2-[(2R,5Z)-2-Carboxy-4-methylthiazol-5(2H)-ylidene]ethyl phosphate. 1-Deoxy-D-xylulose 5-phosphate + Iminoglycine + Thiocarboxy-[sulfur-carrier protein] <=> 2-[(2R,5Z)-2-Carboxy-4-methylthiazol-5(2H)-ylidene]ethyl phosphate + Sulfur-carrier protein + 2 H2O (R10247, EC 2.8.1.10). Catalysed by thiazole synthase: thiG (BMB171_C0642).
5) 2-[(2R,5Z)-2-Carboxy-4-methylthiazol-5(2H)-ylidene]ethyl phosphate <=> 2-(2-Carboxy-4-methylthiazol-5-yl)ethyl phosphate (R09977, EC 5.3.99.10). Catalysed by thiazole tautomerase (transcriptional regulator TenI): tenI (BMB171_C0639).
6) New starting compound: Aminoimidazole ribotide => 4-Amino-2-methyl-5-(phosphooxymethyl)pyrimidine. Aminoimidazole ribotide + S-Adenosyl-L-methionine <=> 4-Amino-2-methyl-5-(phosphooxymethyl)pyrimidine + 5'-Deoxyadenosine + L-Methionine + Formate + CO (R03472, EC 4.1.99.17). Catalysed by phosphomethylpyrimidine synthase: thiC (BMB171_C4822).
7) 4-Amino-2-methyl-5-(phosphooxymethyl)pyrimidine => 4-Amino-5-hydroxymethyl-2-methylpyrimidine diphosphate. ATP + 4-Amino-2-methyl-5-(phosphooxymethyl)pyrimidine <=> ADP + 4-Amino-5-hydroxymethyl-2-methylpyrimidine diphosphate (R04509, EC 2.7.4.7). Catalysed by hydroxymethylpyrimidine/phosphomethylpyrimidine kinase: thiD1 (BMB171_C0644).
8) 4-Amino-5-hydroxymethyl-2-methylpyrimidine diphosphate + 2-(2-Carboxy-4-methylthiazol-5-yl)ethyl phosphate => Thiamin monophosphate. 4-Amino-5-hydroxymethyl-2-methylpyrimidine diphosphate + 2-(2-Carboxy-4-methylthiazol-5-yl)ethyl phosphate <=> Thiamin monophosphate + Diphosphate + CO2 (R10712, EC 2.5.1.3). Catalysed by thiamine-phosphate pyrophosphorylase: thiE (BMB171_C0361).
9) Thiamin monophosphate => Thiamin diphosphate. Reaction R00617. No gene is listed for this step.

De novo pyrimidine biosynthesis, glutamine (+ PRPP) => UMP (module M00051, partly present):
1) L-Glutamine => Carbamoyl phosphate. 2 ATP + L-Glutamine + HCO3- + H2O <=> 2 ADP + Orthophosphate + L-Glutamate + Carbamoyl phosphate (R00575, EC 6.3.5.5). Catalysed by carbamoyl-phosphate synthase large subunit: carB (BMB171_C3551); carbamoyl-phosphate synthase small subunit: BMB171_C3552.
2) Carbamoyl phosphate => N-Carbamoyl-L-aspartate. Carbamoyl phosphate + L-Aspartate <=> Orthophosphate + N-Carbamoyl-L-aspartate (R01397, EC 2.1.3.2). Catalysed by aspartate carbamoyltransferase catalytic subunit: pyrB (BMB171_C3554).
3) N-Carbamoyl-L-aspartate => (S)-Dihydroorotate. (S)-Dihydroorotate + H2O <=> N-Carbamoyl-L-aspartate (R01993, EC 3.5.2.3). Catalysed by dihydroorotase: pyrC (BMB171_C3553), BMB171_C4486.
4) (S)-Dihydroorotate => Orotate. (S)-Dihydroorotate + NAD+ <=> Orotate + H+ + NADH (R01869, EC 1.3.1.14). Catalysed by dihydroorotate dehydrogenase electron transfer subunit: pyrK (BMB171_C3550); dihydroorotate dehydrogenase (NAD+) catalytic subunit: pyrD (BMB171_C3549).
5) Orotate + 5-Phospho-alpha-D-ribose 1-diphosphate => Orotidine 5'-phosphate. Orotidine 5'-phosphate + Diphosphate <=> Orotate + 5-Phospho-alpha-D-ribose 1-diphosphate (R01870, EC 2.4.2.10). Catalysed by orotate phosphoribosyltransferase: pyrE (BMB171_C3547).
6) Orotidine 5'-phosphate => UMP. Orotidine 5'-phosphate <=> UMP + CO2 (R00965, EC 4.1.1.23). Catalysed by orotidine-5'-phosphate decarboxylase: pyrF (BMB171_C3548).

NAD biosynthesis, tryptophan => quinolinate => NAD (module M00912, partly present):
1) L-Tryptophan => L-Formylkynurenine. L-Tryptophan + Oxygen <=> L-Formylkynurenine (R00678, EC 1.13.11.11). Catalysed by tryptophan 2,3-dioxygenase: kynA (BMB171_C2468).
2) L-Formylkynurenine => L-Kynurenine. L-Formylkynurenine + H2O <=> Formate + L-Kynurenine (R01959, EC 3.5.1.9). Catalysed by arylformamidase: kynB (BMB171_C2469).
3) L-Kynurenine => 3-Hydroxy-L-kynurenine. Reaction R01960. No gene is listed for this step.
4) 3-Hydroxy-L-kynurenine => 3-Hydroxyanthranilate. 3-Hydroxy-L-kynurenine + H2O <=> 3-Hydroxyanthranilate + L-Alanine (R02668, EC 3.7.1.3). Catalysed by kynureninase: kynU (BMB171_C2470).
5) 3-Hydroxyanthranilate => 2-Amino-3-carboxymuconate semialdehyde. Reaction R02665. No gene is listed for this step.
6) 2-Amino-3-carboxymuconate semialdehyde => Quinolinate. Quinolinate + H2O <=> 2-Amino-3-carboxymuconate semialdehyde (R04293). Non-enzymatic.
7) Quinolinate => Nicotinate D-ribonucleotide. Reaction R03348 (nadC), as in step 3 of module M00115.
8) Nicotinate D-ribonucleotide => Deamino-NAD+. Reaction R03005 (nadD), as in step 4 of module M00115.
9) Deamino-NAD+ => NAD+. Reaction R00189 (nadE), as in step 5 of module M00115.

Lipoic acid biosynthesis, plants and bacteria, octanoyl-ACP => dihydrolipoyl-E2/H (module M00881, partly present):
1) Octanoyl-[acp] => [Lipoyl-carrier protein E2]-N6-octanoyl-L-lysine. Reaction R12427. No gene is listed for this step.
2) [Lipoyl-carrier protein E2]-N6-octanoyl-L-lysine => Enzyme N6-(dihydrolipoyl)lysine. [Lipoyl-carrier protein E2]-N6-octanoyl-L-lysine + [Fe-S] cluster scaffold protein carrying a [4Fe-4S]2+ cluster + 2 S-Adenosyl-L-methionine + 2 Reduced [2Fe-2S] ferredoxin + 8 H+ <=> Enzyme N6-(dihydrolipoyl)lysine + [Fe-S] cluster scaffold protein + 2 Hydrogen sulfide + 4 Fe2+ + 2 L-Methionine + 2 5'-Deoxyadenosine + 2 Oxidized [2Fe-2S] ferredoxin (R12423, EC 2.8.1.8). Catalysed by lipoyl synthase: lipA (BMB171_C4583).
3) From the substrate of step 1: Octanoyl-[acp] => [Glycine cleavage system H]-N6-octanoyl-L-lysine. Reaction R12428. No gene is listed for this step.
4) [Glycine cleavage system H]-N6-octanoyl-L-lysine => Dihydrolipoylprotein. [Glycine cleavage system H]-N6-octanoyl-L-lysine + [Fe-S] cluster scaffold protein carrying a [4Fe-4S]2+ cluster + 2 S-Adenosyl-L-methionine + 2 Reduced [2Fe-2S] ferredoxin + 8 H+ <=> Dihydrolipoylprotein + [Fe-S] cluster scaffold protein + 2 Hydrogen sulfide + 4 Fe2+ + 2 L-Methionine + 2 5'-Deoxyadenosine + 2 Oxidized [2Fe-2S] ferredoxin (R12424, EC 2.8.1.8). Catalysed by lipoyl synthase: lipA.

Further reactions:
Cobalt-factor III => Cobalt-precorrin 4. S-Adenosyl-L-methionine + Cobalt-factor III + Reduced acceptor <=> S-Adenosyl-L-homocysteine + Cobalt-precorrin 4 + Acceptor (R11580, EC 2.1.1.272). Catalysed by precorrin-3B C17-methyltransferase / cobalt-factor III methyltransferase: BMB171_P0240.
Precorrin 3B => Precorrin 4. S-Adenosyl-L-methionine + Precorrin 3B <=> S-Adenosyl-L-homocysteine + Precorrin 4 (R05180, EC 2.1.1.131). Catalysed by precorrin-3B C17-methyltransferase / cobalt-factor III methyltransferase: BMB171_P0240.
2-Methoxy-6-all-trans-polyprenyl-1,4-benzoquinol => 5-Methoxy-2-methyl-3-(all-trans-polyprenyl)benzene-1,4-diol. S-Adenosyl-L-methionine + 2-Methoxy-6-all-trans-polyprenyl-1,4-benzoquinol <=> S-Adenosyl-L-homocysteine + 5-Methoxy-2-methyl-3-(all-trans-polyprenyl)benzene-1,4-diol (R09737, EC 2.1.1.201). Catalysed by demethylmenaquinone methyltransferase / 2-methoxy-6-polyprenyl-1,4-benzoquinol methylase: ubiE.
Cob(II)yrinate a,c diamide => Adenosyl cobyrinate a,c diamide. 2 ATP + 2 Cob(II)yrinate a,c diamide + [Reduced NADPH---hemoprotein reductase] <=> 2 Triphosphate + 2 Adenosyl cobyrinate a,c diamide + [Oxidized NADPH---hemoprotein reductase] (R12184, EC 2.5.1.17). Catalysed by cob(I)alamin adenosyltransferase: BMB171_C1312.
D-Glucose 1-phosphate => UDP-glucose. UTP + D-Glucose 1-phosphate <=> Diphosphate + UDP-glucose (R00289, EC 2.7.7.9). Catalysed by UTP--glucose-1-phosphate uridylyltransferase: gtaB (BMB171_C4533), galU (BMB171_C4874).
UDP-glucose => UDP-glucuronate. UDP-glucose + H2O + 2 NAD+ <=> UDP-glucuronate + 2 NADH + 2 H+ (R00286, EC 1.1.1.22). Catalysed by UDPglucose 6-dehydrogenase: ugd (BMB171_C4793).
2-Oxo-3-hydroxy-4-phosphobutanoate <=> O-Phospho-4-hydroxy-L-threonine. O-Phospho-4-hydroxy-L-threonine + 2-Oxoglutarate <=> 2-Oxo-3-hydroxy-4-phosphobutanoate + L-Glutamate (R05085, EC 2.6.1.52). Catalysed by phosphoserine aminotransferase: serC (BMB171_C2920).
Thiamin monophosphate => Thiamine. Thiamin monophosphate + H2O <=> Thiamine + Orthophosphate (R02135, EC 3.1.3.1). Catalysed by alkaline phosphatase: BMB171_C2687, BMB171_C4009.
Thiamine => Thiamin diphosphate. ATP + Thiamine <=> AMP + Thiamin diphosphate (R00619, EC 2.7.6.2). Catalysed by thiamine pyrophosphokinase: BMB171_C3524.
(8S)-3',8-Cyclo-7,8-dihydroguanosine 5'-triphosphate => Precursor Z. (8S)-3',8-Cyclo-7,8-dihydroguanosine 5'-triphosphate + H2O <=> Precursor Z + Diphosphate (R11372, EC 4.6.1.17). Catalysed by cyclic pyranopterin monophosphate synthase: moaC (BMB171_C4360).
Precursor Z => Molybdopterin. Precursor Z + 2 Thiocarboxy-[sulfur-carrier protein] <=> Molybdopterin + 2 Sulfur-carrier protein (R09395, EC 2.8.1.12). Catalysed by molybdopterin synthase catalytic subunit: moaE1 (BMB171_C1912), moaE2 (BMB171_C3240), moaE3 (BMB171_C4357).
Adenylated molybdopterin => Molybdoenzyme molybdenum cofactor. Adenylated molybdopterin + Molybdate <=> Molybdoenzyme molybdenum cofactor + AMP + H2O (R09735, EC 2.10.1.1). Catalysed by molybdopterin molybdotransferase: moeA1 (BMB171_C1911), moeA2 (BMB171_C3241), moeA3 (BMB171_C4359).
3-Aminopropanal => beta-Alanine. 3-Aminopropanal + NAD+ + H2O <=> beta-Alanine + NADH + H+ (R00904, EC 1.2.1.3). Catalysed by aldehyde dehydrogenase (NAD+): BMB171_C1129, BMB171_C2534, dhaS (BMB171_C3229), BMB171_P0163.
8-Amino-7-(carboxyamino)nonanoate => Dethiobiotin. 8-Amino-7-(carboxyamino)nonanoate + ATP <=> Dethiobiotin + ADP + Orthophosphate (R12934, EC 6.3.3.3). Catalysed by dethiobiotin synthetase: bioD.
D-Ribose 5-phosphate + D-Glyceraldehyde 3-phosphate + L-Glutamine => Pyridoxal phosphate. D-Ribose 5-phosphate + D-Glyceraldehyde 3-phosphate + L-Glutamine <=> Pyridoxal phosphate + L-Glutamate + 3 H2O + Orthophosphate (R10089, EC 4.3.3.6). Catalysed by pyridoxal 5'-phosphate synthase pdxS subunit: BMB171_C0010; pyridoxal 5'-phosphate synthase pdxT subunit: BMB171_C0011.
4-Amino-4-deoxychorismate => 4-Aminobenzoate. 4-Amino-4-deoxychorismate <=> 4-Aminobenzoate + Pyruvate (R05553, EC 4.1.3.38). Catalysed by 4-amino-4-deoxychorismate lyase: pabC (BMB171_C0066).
Phylloquinone => Phylloquinol. Phylloquinone + NADH + H+ <=> Phylloquinol + NAD+ (R03816, EC 1.6.5.2). Catalysed by NAD(P)H dehydrogenase (quinone): BMB171_C2985, BMB171_C4569.
Heme => Heme O. Heme + H2O + trans,trans-Farnesyl diphosphate <=> Heme O + Diphosphate (R07411, EC 2.5.1.141). Catalysed by heme o synthase: BMB171_C3610.
Heme O => Heme A. Heme O + H2O + 2 Acceptor <=> Heme A + 2 Reduced acceptor (R07412, EC 1.17.99.9). Catalysed by heme a synthase: ctaA (BMB171_C3611).
GTP => 7,8-Dihydroneopterin 3'-triphosphate. GTP + H2O <=> 7,8-Dihydroneopterin 3'-triphosphate + Formate (R00424, EC 3.5.4.16). Catalysed by GTP cyclohydrolase IA: folE.
7,8-Dihydroneopterin 3'-triphosphate => 6-Pyruvoyltetrahydropterin. 7,8-Dihydroneopterin 3'-triphosphate <=> 6-Pyruvoyltetrahydropterin + Triphosphate (R04286, EC 4.2.3.12). Catalysed by 6-pyruvoyltetrahydropterin/6-carboxytetrahydropterin synthase: BMB171_C1186.
4-Methyl-5-(2-phosphooxyethyl)thiazole + 4-Amino-5-hydroxymethyl-2-methylpyrimidine diphosphate => Thiamin monophosphate. 4-Amino-5-hydroxymethyl-2-methylpyrimidine diphosphate + 4-Methyl-5-(2-phosphooxyethyl)thiazole <=> Diphosphate + Thiamin monophosphate (R03223, EC 2.5.1.3). Catalysed by thiamine-phosphate pyrophosphorylase: thiE.
Menaquinone => Menaquinol. Menaquinone + H+ + NADH <=> Menaquinol + NAD+ (R02964, EC 1.6.5.2). Catalysed by NAD(P)H dehydrogenase (quinone): BMB171_C2985, BMB171_C4569.
NAD+ => NADP+. ATP + NAD+ <=> ADP + NADP+ (R00104, EC 2.7.1.23). Catalysed by NAD+ kinase: ppnK (BMB171_C1058), ppnK (BMB171_C4282).
Dihydrofolate <=> Folate. Dihydrofolate + NAD+ <=> Folate + NADH + H+ (R02235, EC 1.5.1.3). Catalysed by dihydrofolate reductase: dfrA.
Folate => Tetrahydrofolate. Tetrahydrofolate + 2 NAD+ <=> Folate + 2 NADH + 2 H+ (R00937, EC 1.5.1.3). Catalysed by dihydrofolate reductase: dfrA.
Tetrahydrofolate <=> THF-L-glutamate. ATP + Tetrahydrofolate + L-Glutamate <=> ADP + Orthophosphate + THF-L-glutamate (R00942, EC 6.3.2.17). Catalysed by dihydrofolate synthase / folylpolyglutamate synthase: folC.
Folate => Tetrahydrofolate. Tetrahydrofolate + 2 NADP+ <=> Folate + 2 NADPH + 2 H+ (R00940, EC 1.5.1.3). Catalysed by dihydrofolate reductase: dfrA.
Dihydrofolate <=> Folate. Dihydrofolate + NADP+ <=> Folate + NADPH + H+ (R02236, EC 1.5.1.3). Catalysed by dihydrofolate reductase: dfrA.
Thiamine => 5-(2-Hydroxyethyl)-4-methylthiazole + 4-Amino-5-hydroxymethyl-2-methylpyrimidine. Thiamine + H2O <=> 4-Amino-5-hydroxymethyl-2-methylpyrimidine + 5-(2-Hydroxyethyl)-4-methylthiazole + H+ (R02133, EC 3.5.99.2). Catalysed by thiaminase (transcriptional activator TenA): BMB171_C0635, tenA (BMB171_C2313).
4-Amino-5-hydroxymethyl-2-methylpyrimidine => 4-Amino-2-methyl-5-(phosphooxymethyl)pyrimidine. ATP + 4-Amino-5-hydroxymethyl-2-methylpyrimidine <=> ADP + 4-Amino-2-methyl-5-(phosphooxymethyl)pyrimidine (R03471, EC 2.7.1.49). Catalysed by hydroxymethylpyrimidine/phosphomethylpyrimidine kinase: thiD1.
5-(2-Hydroxyethyl)-4-methylthiazole => 4-Methyl-5-(2-phosphooxyethyl)thiazole. ATP + 5-(2-Hydroxyethyl)-4-methylthiazole <=> ADP + 4-Methyl-5-(2-phosphooxyethyl)thiazole (R04448, EC 2.7.1.50). Catalysed by hydroxyethylthiazole kinase: thiM (BMB171_C0360).
Enzyme N6-(dihydrolipoyl)lysine <=> Enzyme N6-(lipoyl)lysine. Enzyme N6-(dihydrolipoyl)lysine + NAD+ <=> Enzyme N6-(lipoyl)lysine + NADH + H+ (R07618, EC 1.8.1.4). Catalysed by dihydrolipoyl dehydrogenase: acoL (BMB171_C2483), pdhD (BMB171_C3633), bfmbC (BMB171_C3823).
Pyridoxal <=> Pyridoxal phosphate. ATP + Pyridoxal <=> ADP + Pyridoxal phosphate (R00174, EC 2.7.1.35). Catalysed by pyridoxine kinase: thiD2 (BMB171_C5007).
L-Methionine => S-Adenosyl-L-methionine. Orthophosphate + Diphosphate + S-Adenosyl-L-methionine <=> ATP + L-Methionine + H2O (R00177, EC 2.5.1.6). Catalysed by S-adenosylmethionine synthetase: metK (BMB171_C4402).
Nicotinate => Nicotinate D-ribonucleotide. Nicotinate D-ribonucleotide + Diphosphate + ADP + Orthophosphate <=> Nicotinate + 5-Phospho-alpha-D-ribose 1-diphosphate + ATP + H2O + H+ (R01724, EC 6.3.4.21). Catalysed by nicotinate phosphoribosyltransferase: BMB171_C0521, BMB171_C4327.
Cob(I)alamin => Cobamide coenzyme. ATP + Cob(I)alamin <=> Triphosphate + Cobamide coenzyme (R01492, EC 2.5.1.17). Catalysed by cob(I)alamin adenosyltransferase: BMB171_C1312.
Pyridoxine <=> Pyridoxine phosphate. ATP + Pyridoxine <=> ADP + Pyridoxine phosphate (R01909, EC 2.7.1.35). Catalysed by pyridoxine kinase: thiD2.
3-(4-Hydroxyphenyl)pyruvate => Homogentisate. 3-(4-Hydroxyphenyl)pyruvate + Oxygen <=> Homogentisate + CO2 (R02521, EC 1.13.11.27). Catalysed by 4-hydroxyphenylpyruvate dioxygenase: hppD (BMB171_C0214).
L-Cysteine => [Enzyme]-S-sulfanylcysteine. [Enzyme]-cysteine + L-Cysteine <=> [Enzyme]-S-sulfanylcysteine + L-Alanine (R07460, EC 2.8.1.7). Catalysed by cysteine desulfurase: BMB171_C4061, BMB171_C4093, BMB171_C4288.
7,8-Dihydrobiopterin => Tetrahydrobiopterin. Tetrahydrobiopterin + NADP+ <=> 7,8-Dihydrobiopterin + NADPH + H+ (R11765, EC 1.5.1.3). Catalysed by dihydrofolate reductase: dfrA.
THF-polyglutamate <=> THF-polyglutamate. ATP + THF-polyglutamate(n) + L-Glutamate <=> ADP + Orthophosphate + THF-polyglutamate(n+1) (R04241, EC 6.3.2.17). Catalysed by dihydrofolate synthase / folylpolyglutamate synthase: folC.

Modules complete in this genome:
Tetrahydrofolate biosynthesis, GTP => THF (M00126)
Adenine ribonucleotide biosynthesis, IMP => ADP,ATP (M00049)
Pyrimidine ribonucleotide biosynthesis, UMP => UDP/UTP,CDP/CTP (M00052)
C1-unit interconversion, prokaryotes (M00140)
NAD biosynthesis, aspartate => quinolinate => NAD (M00115)
Menaquinone biosynthesis, chorismate (+ polyprenyl-PP) => menaquinol (M00116)
Pantothenate biosynthesis, valine/L-aspartate => pantothenate (M00119)
Coenzyme A biosynthesis, pantothenate => CoA (M00120)
Biotin biosynthesis, pimeloyl-ACP/CoA => biotin (M00123)
Pimeloyl-ACP biosynthesis, BioC-BioH pathway, malonyl-ACP => pimeloyl-ACP (M00572)
Siroheme biosynthesis, glutamyl-tRNA => siroheme (M00846)
Lipoic acid biosynthesis, animals and bacteria, octanoyl-ACP => dihydrolipoyl-H => dihydrolipoyl-E2 (M00883)
Heme biosynthesis, bacteria, glutamyl-tRNA => coproporphyrin III => heme (M00926)
Pyridoxal phosphate biosynthesis, R5P + glyceraldehyde-3P + glutamine => pyridoxal-P (M00916)
